Gut microbiome atlas model msp_0540: D-Glutamine and D-glutamate metabolism
Organism: [Clostridium] sp. CAG:448 (metagenomic species pangenome msp_0540)
3 reactions.
The model file names no subsystems; reactions are grouped by the subsystem or pathway that their identifiers have in BiGG, VMH, KEGG or MetaCyc, so a group may be only a fragment of its pathway.

1. L-Glutamate racemase (rxn00193), EC 5.1.1.3
   L-Glutamate <-> D-Glutamate  (cytosol)

2. UDP-N-acetylmuramoyl-L-alanine:D-glutamate ligase(ADP-forming) (rxn02008), EC 6.3.2.9
   ATP + D-Glutamate + UDP-N-acetylmuramoyl-L-alanine -> ADP + Phosphate + H+ + UDP-N-acetylmuramoyl-L-alanyl-D-glutamate  (cytosol)

3. UDP-N-acetylmuramate:L-alanine ligase (ADP-forming) (rxn02286), EC 6.3.2.8
   ATP + L-Alanine + UDP-MurNAc -> ADP + Phosphate + H+ + UDP-N-acetylmuramoyl-L-alanine  (cytosol)